gluconeogenesis in Arabidopsis thaliana
Subsystem of Arnold2014_WT_Cntl_Loopless (HAHerrmann/FluxSamplingCol0Fum2), a genome-scale metabolic model of Arabidopsis thaliana. It holds 3 reactions and 11 genes.

- Nicotinamide adenine dinucleotide + Malate ⇌ Nicotinamide adenine dinucleotide - reduced + Oxaloacetate in the cytosol. Mal dehydrogenase (EC 1.1.1.37), encoded by c-NAD-MDH2 or c-NAD-MDH3 or PMDH1 or PMDH2.
- Oxaloacetate + Adenosine triphosphate → Adenosine diphosphate + CO2, carbon dioxide + Phosphoenolpyruvate in the cytosol. PEP carboxylase (EC 4.1.1.49), encoded by PCK2 or PCK1. Closed in the default model.
- Orthophosphate + Oxaloacetate ⇌ Phosphoenolpyruvate + Bicarbonate in the cytosol. PEP carboxylase (EC 4.1.1.31), encoded by 4*(PPC1 or PPC2 or PPC3 or PPC4).

Genes: c-NAD-MDH2, c-NAD-MDH3, PMDH1, PMDH2, PCK2, PCK1, 4*, PPC1, PPC2, PPC3, PPC4